One subsystem of Path2Models BMID000000142400, a genome-scale metabolic model of Enterococcus casseliflavus EC20: 3 reactions and 2 genes.
The model assigns no subsystems; reactions are grouped by the KEGG pathway of their KEGG reaction, so a group may be only a fragment of its pathway. Arrows are two-way because the pipeline did not curate directions.

reaction | equation | compartment | EC | gene rule | PMID
L-glutamate:tRNA(Glu) ligase (AMP-forming) | ATP + L-glutamate + tRNA(Glu) ⇌ diphosphate(3-) + AMP + L-glutamyl-tRNA(Glu) | intracellular | 6.1.1.17, 6.1.1.24 | ECBG_01173 | -
Coproporphyrinogen:oxygen oxidoreductase(decarboxylating) | 2 H(+) + dioxygen + coproporphyrinogen III(4-) ⇌ 2 CO(2) + 2 H2O + protoporphyrinogen(2-) | intracellular | 1.3.3.3 | ECBG_00803 | -
coproporphyrinogen-III:S-adenosyl-L-methionine oxidoreductase(decarboxylating) | 2 CO(2) + 2 5'-deoxyadenosine + protoporphyrinogen(2-) + 2 L-methionine zwitterion ⇌ 2 S-adenosyl-L-methionine + coproporphyrinogen III(4-) | intracellular | 1.3.99.22 | ECBG_00803 | -

Genes: ECBG_01173, ECBG_00803

Subsystem: Porphyrin and chlorophyll metabolism